One subsystem of Chlamydia_trachomatis_D/UW-3/CX_SEED_model (yw595/SEED), a genome-scale metabolic model of Chlamydia trachomatis: 8 reactions and 4 genes.
The model file names no subsystems; reactions are grouped by the subsystem or pathway that their identifiers have in BiGG, VMH, KEGG or MetaCyc, so a group may be only a fragment of its pathway.

1. Ribonucleotide reductase: GDP, EC 1.17.4.1
   GDP + trdrd -> H2O + dGDP + trdox  (cytosol)
   Genes: peg.846 and peg.847

2. ATP:nucleoside-diphosphate phosphatransferase, EC 2.7.4.6
   ATP + dGDP <-> ADP + dGTP  (cytosol)
   Genes: peg.513

3. Ribonucleotide reductase: ADP, EC 1.17.4.1
   ADP + trdrd -> H2O + dADP + trdox  (cytosol)
   Genes: peg.846 and peg.847

4. ATP:nucleoside-diphosphate phosphatransferase, EC 2.7.4.6
   ATP + dADP <-> ADP + dATP  (cytosol)
   Genes: peg.513

5. ATP phosphohydrolase (protein-secreting), EC 3.6.1.3
   H2O + ATP -> ADP + Phosphate + H+  (cytosol)
   Genes: none (spontaneous)

6. rxn04457
   H+ + 5-Hydroxy-2-oxo-4-ureido-2,5-dihydro-1H-imidazole-5-carboxylate -> CO2 + (R)-Allantoin  (cytosol)
   Genes: none (spontaneous)

7. rxn04456, EC 4.1.1.-
   H+ + 5-Hydroxy-2-oxo-4-ureido-2,5-dihydro-1H-imidazole-5-carboxylate -> CO2 + Allantoin  (cytosol)
   Genes: none (spontaneous)

8. ATP:adenosine 5'-phosphotransferase, EC 2.7.1.74
   ATP + Adenosine <-> ADP + AMP  (cytosol)
   Genes: AUTOCOMPLETION

Genes: peg.846, peg.847, peg.513, AUTOCOMPLETION

Subsystem: Purine metabolism